Purine catabolism in Escherichia coli DEC12E
Subsystem of AGORA2 Escherichia coli DEC12E, a genome-scale metabolic model of Escherichia coli DEC12E, version 2.01. It holds 17 reactions and 25 genes.

- 5-amino-1-(5-phospho-D-ribosyl)imidazole-4-carboxylate + H+ => 5-amino-1-(5-phospho-D-ribosyl)imidazole + CO2 in the cytosol. 5aizc decarboxylase (EC 4.1.1.21), encoded by (BE06_RS01910 and BE06_RS01905) or BE06_RS01905 or BE06_RS01910. MetaNetX MNXR81638.
- 5-Hydroxyisourate + H2O <=> 5-Hydroxy-2-oxo-4-ureido-2,5-dihydro-1H-imidazole-5-carboxylate + H+ in the cytosol. 5-Hydroxyisourate amidohydrolase, encoded by WP_000126556.1 or BE06_RS05455.
- Adenosine + H2O + H+ => Inosine + Ammonium in the cytosol. Adenosine Deaminase (EC 3.5.4.4), encoded by WP_000567490.1 or BE06_RS10040. Rhea 24411; KEGG R01560; MetaNetX MNXR95432.
- Inosine + phosphate <=> Hypoxanthine + alpha-D-Ribose 1-phosphate in the cytosol. Purine-Nucleoside Phosphorylase (Inosine) (EC 2.4.2.1, 2.4.2.15), encoded by BE06_RS00480 or BE06_RS14855 or (WP_000084573.1 or WP_000224877.1). Rhea 27649; KEGG R01863; MetaNetX MNXR103347.
- Deoxyinosine + phosphate <=> 2-Deoxy-D-ribose 1-phosphate + Hypoxanthine in the cytosol. Purine-Nucleoside Phosphorylase (Deoxyinosine) (EC 2.4.2.1, 2.4.2.4), encoded by BE06_RS00480 or BE06_RS14855 or (WP_000084573.1 or WP_000224877.1). Rhea 27753; KEGG R02748; MetaNetX MNXR103348.
- 2-deoxyadenosine + phosphate <=> 2-Deoxy-D-ribose 1-phosphate + Adenine in the cytosol. Purine-Nucleoside Phosphorylase (Deoxyadenosine) (EC 2.4.2.1), encoded by BE06_RS00480 or BE06_RS14855 or (WP_000084573.1 or WP_000224877.1). Rhea 27745; KEGG R02557; MetaNetX MNXR103344.
- Deoxyguanosine + phosphate <=> 2-Deoxy-D-ribose 1-phosphate + Guanine in the cytosol. Purine-Nucleoside Phosphorylase (Deoxyguanosine) (EC 2.4.2.1, 2.4.2.4), encoded by BE06_RS00480 or BE06_RS14855 or (WP_000084573.1 or WP_000224877.1). Rhea 27741; KEGG R01969; MetaNetX MNXR103346.
- Guanine + H2O + H+ => Ammonium + Xanthine in the cytosol. Guanine Deaminase (EC 3.5.4.3), encoded by (WP_001295158.1 or BE06_RS17340) or (BE06_RS10040 or WP_000567490.1). Rhea 14668; KEGG R01676; MetaNetX MNXR100464.
- Diphosphate + Xanthosine 5-phosphate <=> 5-Phospho-alpha-D-ribose 1-diphosphate + Xanthine in the cytosol. Xanthine phosphoribosyltransferase, reversible (EC 2.4.2.22, 2.4.2.8), encoded by BE06_RS01230 or BE06_RS08215 or WP_001291990.1. MetaNetX MNXR70076.
- H2O + NAD+ + Xanthine => H+ + NADH + Urate in the cytosol. Xanthine:NAD+ Oxidoreductase (EC 1.17.1.4), encoded by BE06_RS08265 or (BE06_RS17255 and BE06_RS17265 and BE06_RS17260). MetaNetX MNXR5348.
- Guanosine + phosphate <=> Guanine + alpha-D-Ribose 1-phosphate in the cytosol. Purine-Nucleoside Phosphorylase (Guanosine) (EC 2.4.2.1, 2.4.2.15), encoded by BE06_RS00480 or BE06_RS14855 or (WP_000224877.1 or WP_000084573.1). Rhea 13236; KEGG R02147; MetaNetX MNXR103345.
- Nebularine + phosphate <=> Purine + alpha-D-Ribose 1-phosphate in the cytosol. Purine nucleoside:orthophosphate ribosyltransferase, encoded by WP_000224877.1 or WP_000084573.1.
- Adenosine + H2O => Adenine + D-ribose in the cytosol. adenosine hydrolase (EC 3.2.2.8), encoded by BE06_RS00740 or BE06_RS13700. MetaNetX MNXR68287.
- Allantoin + H2O => allantoate + H+ in the cytosol. allantoinase (EC 3.5.2.5), encoded by BE06_RS01855. MetaNetX MNXR81659.
- H2O + IMP => Inosine + phosphate in the cytosol. 5-Nucleotidase (IMP) (EC 3.1.3.5, 3.1.3.99), encoded by BE06_RS09260. Rhea 27721; KEGG R01126; MetaNetX MNXR102030.
- NAD+ + (-)-Ureidoglycolate => H+ + NADH + Oxalureate in the cytosol. ureidoglycolate dehydrogenase (EC 1.1.1.154), encoded by (BE06_RS01880 or WP_000703891.1) or (WP_000703891.1 or BE06_RS01880). MetaNetX MNXR5296.
- NADP+ + (-)-Ureidoglycolate <=> H+ + NADPH + Oxalureate in the cytosol. (S)-urdglyc[c]:nad[c]P+ oxidoreductase (EC 1.1.1.154), encoded by (BE06_RS01880 or WP_000703891.1) or (BE06_RS01880 or WP_000703891.1). MetaNetX MNXR6856.